Formaldehyde assimilation: Ribulose monophosphate pathway in Photorhabdus laumondii subsp. laumondii TTO1
Subsystem of Photorhabdus luminescens subsp. laumondii TTO1 SEED model (ModelSEED/ProjectNotebooks), a genome-scale metabolic model of Photorhabdus laumondii subsp. laumondii TTO1. It holds 9 reactions and 9 genes.

1. D-Glucose-6-phosphate ketol-isomerase (rxn00558), EC 5.3.1.9
   D-glucose-6-phosphate <=> D-fructose-6-phosphate  (cytosol)
   Genes: peg.4175

2. L-Glutamine:D-fructose-6-phosphate aminotransferase (hexose (rxn00555), EC 2.6.1.16
   L-Glutamine + D-fructose-6-phosphate <=> L-Glutamate + D-Glucosamine phosphate  (cytosol)
   Genes: peg.37

3. D-Glucosamine-6-phosphate ketol-isomerase(deaminating) (rxn00552), EC 3.5.99.6
   H2O + D-Glucosamine phosphate => NH3 + D-fructose-6-phosphate  (cytosol)
   Genes: peg.1251

4. beta-D-Glucose 6-phosphate ketol-isomerase (rxn02380), EC 5.3.1.9
   beta-D-Glucose 6-phosphate <=> D-fructose-6-phosphate  (cytosol)
   Genes: peg.4175

5. D-Glucose-6-phosphate:NADP+ 1-oxoreductase (rxn00604), EC 1.1.1.49
   NADP + D-glucose-6-phosphate <=> NADPH + H+ + 6-phospho-D-glucono-1-5-lactone  (cytosol)
   Genes: peg.2006

6. 6-Phospho-D-glucono-1,5-lactone lactonohydrolase (rxn01476), EC 3.1.1.31
   H2O + 6-phospho-D-glucono-1-5-lactone <=> H+ + 6-Phospho-D-gluconate  (cytosol)
   Genes: peg.1400

7. 6-Phospho-D-gluconate:NADP+ 2-oxidoreductase (decarboxylating) (rxn01115), EC 1.1.1.44
   NADP + 6-Phospho-D-gluconate => NADPH + CO2 + D-Ribulose5-phosphate  (cytosol)
   Genes: peg.1475

8. D-Fructose-1,6-bisphosphate D-glyceraldehyde-3-phosphate-lyase (rxn00786), EC 4.1.2.13
   D-fructose-1,6-bisphosphate <=> Glycerone-phosphate + Glyceraldehyde3-phosphate  (cytosol)
   Genes: (peg.2639) or (peg.915)

9. 2-dehydro-3-deoxy-D-gluconate-6-phosphate (rxn03884), EC 4.1.2.14
   2-Keto-3-deoxy-6-phosphogluconate <=> Pyruvate + Glyceraldehyde3-phosphate  (cytosol)
   Genes: peg.168

Genes: peg.4175, peg.2006, peg.2639, peg.915, peg.37, peg.1475, peg.168, peg.1400, peg.1251